A KEGG organism pathway
Organism: Corynebacterium efficiens (Prokaryotes > Bacteria > Actinomycetota > Corynebacterium)
Derived from the reference map by orthology, which does not show that the pathway is active here.

## Reaction sequence 1 (genes listed for only part of it)
1) Nitrate => Nitrite. Nitrite + Acceptor + H2O <=> Nitrate + Reduced acceptor (R00798, EC 1.7.99.-). Catalysed by nitrate reductase / nitrite oxidoreductase, alpha subunit: CE1296; nitrate reductase / nitrite oxidoreductase, beta subunit: CE1295; nitrate reductase gamma subunit: CE1293.
2) Nitrite => Nitric oxide. Nitric oxide + H2O + Ferricytochrome c <=> Nitrite + Ferrocytochrome c + H+ (R00783, EC 1.7.2.1). Catalysed by nitrite reductase (NO-forming): CE0272, CE2770. Alternatively: Nitric oxide + H2O + Oxidized azurin <=> Nitrite + Reduced azurin + H+ (R00785, EC 1.7.2.1). Catalysed by nitrite reductase (NO-forming): CE0272, CE2770.
3) Nitric oxide => Nitrous oxide. Reaction R00294. No gene is listed for this step.
4) Nitrous oxide => Nitrogen. Reaction R02804. No gene is listed for this step.

## Further reactions
- Nitrate => Nitrite. Nitrate + Hydroquinone <=> Nitrite + Quinone + H2O (R09497, EC 1.7.5.1). Catalysed by nitrate reductase / nitrite oxidoreductase, alpha subunit: CE1296; nitrate reductase / nitrite oxidoreductase, beta subunit: CE1295; nitrate reductase gamma subunit: CE1293.

The pathway described above: Nitrogen cycle - Corynebacterium efficiens
KEGG pathway cef01310
Class: Pathway map

This map is essentially the same as map00910 Nitrogen metabolism, but an emphasis here is how chemical compounds are transformed as a biogeochemical cycle and how different microorganisms are involved in specific transformation processes represented by KEGG module M numbers. They include: nitrogen fixation of converting atmospheric nitrogen to ammonia by diazotrophs, such as Rhizobium and Klebsiella, nitrification or oxidation of ammonia to nitrite and nitrate by denitrifying bacteria, such as Nitrosospira, denitrification or reduction of nitrate ultimately to molecular nitrogen by denitrifying bacteria, such as Pseudomonas, dissimilatory nitrate reduction from nitrate to ammonia by many bacteria including Enterobacteria, and annamox or anaerobic ammonium oxidation for conversion of nitrite and ammonium ion directly to molecular nitrogen by certain Planctomycetota. In the nitrogen cycle, eukaryotes are involved only in the energy-consuming assimilatory nitrate reduction. More details of organism groups responsible for each transformation step can be viewed from Taxonomy mapping.
